One subsystem of AGORA 1.03 Porphyromonas gingivalis W83, a genome-scale metabolic model of Porphyromonas gingivalis W83: 3 reactions and 1 gene.

reaction | equation | compartment | EC | gene rule | PMID
formamidase | Formamide + H2O -> Formate + Ammonium | cytosol | 3.5.1.49 | - | -
Glycolate dehydrogenase (NAD) | glyoxylate + H+ + NADH -> glycolate + NAD+ | cytosol | 1.1.1.26, 1.1.1.29, 1.1.1.79 | 242619.13.peg.2157 | -
Glycolate Dehydrogenase (NADP) | glyoxylate + H+ + NADPH -> glycolate + NADP+ | cytosol | 1.1.1.79 | 242619.13.peg.2157 | -

Subsystem: Glyoxylate and dicarboxylate metabolism